352 (emmaatlls/git_repository_emma): Glutathione metabolism
Organism: an organism or community that the file does not name
4 reactions and 4 genes.
The model file names no subsystems; reactions are grouped by the subsystem or pathway that their identifiers have in BiGG, VMH, KEGG or MetaCyc, so a group may be only a fragment of its pathway.

1. Glutathione peroxidase, EC 1.11.1.9
   2 Reduced glutathione + Hydrogen peroxide -> Oxidized glutathione + 2 H2O  (extracellular space)
   Genes: HDIOOA_02887

2. Glutathione peridoxase, EC 1.11.1.9
   2 Reduced glutathione + Hydrogen peroxide -> Oxidized glutathione + 2 H2O  (cytosol)
   Genes: HDIOOA_02887 or HDIOOA_03291

3. Glutathione hydralase (periplasmic), EC 3.4.19.13
   Reduced glutathione + H2O -> Cys Gly + L-Glutamate  (cytosol)
   Genes: HDIOOA_01313

4. 5-Oxoproline amidohydrolase (ATP-hydrolysing) (ir), EC 3.5.2.9
   5-Oxoproline + ATP + 2 H2O -> ADP + L-Glutamate + H+ + Phosphate  (cytosol)
   Genes: HDIOOA_04561